reduced_model_S29 (LewisLabUCSD/iCHO3K): genome-scale metabolic model of an organism or community that the file does not name
File reduced_model_S29.mat in the GitHub repository LewisLabUCSD/iCHO3K.

The model has 4660 reactions, 3242 metabolites and 2329 genes. Metabolites by compartment: cytosol 1103, mitochondrion 687, endoplasmic reticulum 388, peroxisome 345, extracellular space 284, lysosome 226, Golgi apparatus 148, nucleus 60, mitochondrial intermembrane space 1.

Subsystems (reactions, genes):
- FATTY ACID METABOLISM: 1270, 128
- TRANSPORT, EXTRACELLULAR: 751, 163
- TRANSPORT, MITOCHONDRIAL: 269, 61
- CHOLESTEROL METABOLISM: 181, 31
- EXTRACELLULAR EXCHANGE: 167, 0
- NUCLEOTIDE METABOLISM: 160, 150
- UNASSIGNED: 100, 523
- EXCHANGE/DEMAND/SINK: 91, 32
- TRANSPORT, ENDOPLASMIC RETICULAR: 90, 33
- KERATAN SULFATE METABOLISM: 75, 12
- BILE ACID SYNTHESIS: 73, 51
- TRANSPORT, LYSOSOMAL: 69, 14
- GLYCEROPHOSPHOLIPID METABOLISM: 69, 110
- TRANSPORT, PEROXISOMAL: 57, 25
- SPHINGOLIPID METABOLISM: 57, 103
- INOSITOL PHOSPHATE METABOLISM: 48, 101
- CHONDROITIN SULFATE DEGRADATION: 44, 13
- CHONDROITIN SYNTHESIS: 44, 40
- GLYCOSPHINGOLIPID METABOLISM: 43, 61
- TRANSPORT, GOLGI APPARATUS: 42, 37
- FOLATE METABOLISM: 41, 11
- GLYCOLYSIS/GLUCONEOGENESIS: 37, 75
- PURINE METABOLISM: 37, 32
- EICOSANOID METABOLISM: 36, 39
- PENTOSE PHOSPHATE PATHWAY: 32, 30
- TYROSINE METABOLISM: 31, 33
- PYRIMIDINE METABOLISM: 31, 30
- TRANSPORT, NUCLEAR: 30, 1
- N-GLYCAN METABOLISM: 29, 29
- HEPARAN SULFATE DEGRADATION: 27, 8
- TRYPTOPHAN METABOLISM: 26, 50
- ARGININE AND PROLINE METABOLISM: 24, 26
- AMINOSUGAR METABOLISM: 23, 23
- NAD METABOLISM: 23, 44
- KERATAN SULFATE SYNTHESIS: 22, 22
- UREA CYCLE: 21, 29
- O-GLYCAN SYNTHESIS: 21, 55
- LYSINE METABOLISM: 20, 44
- GLYCINE, SERINE, ALANINE AND THREONINE METABOLISM: 19, 24
- UBIQUINONE AND OTHER TERPENOID-QUINONE SYNTHESIS: 19, 7
- FRUCTOSE AND MANNOSE METABOLISM: 19, 28
- COA METABOLISM: 19, 13
- PHOSPHATIDYLINOSITOL PHOSPHATE METABOLISM: 19, 26
- VALINE, LEUCINE, AND ISOLEUCINE METABOLISM: 19, 35
- CITRIC ACID CYCLE: 18, 22
- PYRUVATE METABOLISM: 18, 30
- METHIONINE AND CYSTEINE METABOLISM: 17, 18
- GLUTATHIONE METABOLISM: 16, 20
- PORPHYRIN METABOLISM: 15, 15
- ANDROGEN AND ESTROGEN SYNTHESIS AND METABOLISM: 13, 32
- STEROID METABOLISM: 13, 19
- TETRAHYDROBIOPTERIN METABOLISM: 12, 6
- ARACHIDONIC ACID METABOLISM: 11, 15
- BETA-ALANINE METABOLISM: 10, 25
- GLYOXYLATE AND DICARBOXYLATE METABOLISM: 10, 30
- VITAMIN A METABOLISM: 10, 23
- VITAMIN B6 METABOLISM: 10, 5
- GALACTOSE METABOLISM: 10, 19
- ALANINE AND ASPARTATE METABOLISM: 9, 9
- GLUTAMATE METABOLISM: 9, 13
- BLOOD GROUP SYNTHESIS: 9, 12
- PHENYLALANINE METABOLISM: 9, 28
- STARCH AND SUCROSE METABOLISM: 7, 8
- GLYCEROLIPID METABOLISM: 7, 20
- PROPANOATE METABOLISM: 7, 16
- INTRACELLULAR DEMAND: 7, 0
- PROTEIN ASSEMBLY: 6, 19
- BIOMASS: 5, 93
- SQUALENE AND CHOLESTEROL SYNTHESIS: 5, 5
- HYALURONAN METABOLISM: 5, 9
- TAURINE AND HYPOTAURINE METABOLISM: 5, 6
- OXIDATIVE PHOSPHORYLATION: 4, 43
- BUTANOATE METABOLISM: 4, 9
- GLYCOSYLPHOSPHATIDYLINOSITOL-ANCHOR BIOSYNTHESIS: 4, 5
- C5-BRANCHED DIBASIC ACID METABOLISM: 4, 3
- PROTEIN DEGRADATION: 4, 1
- HISTIDINE METABOLISM: 3, 4
- PROTEIN MODIFICATION: 3, 199
- THIAMINE METABOLISM: 3, 1
- VITAMIN B2 METABOLISM: 3, 3
- NUCLEOTIDE SALVAGE PATHWAY: 3, 2
- R GROUP SYNTHESIS: 3, 0
- D-ALANINE METABOLISM: 3, 3
- ROS DETOXIFICATION: 3, 2
- INTRACELLULAR SOURCE/SINK: 3, 0
- ASCORBATE AND ALDARATE METABOLISM: 2, 3
- VITAMIN D METABOLISM: 2, 3
- CARNITINE SHUTTLE: 2, 1
- SELENOAMINO ACID METABOLISM: 2, 2
- CYTOCHROME METABOLISM: 2, 7
- METHIONINE METABOLISM: 1, 3
- PENTOSE AND GLUCURONATE INTERCONVERSIONS: 1, 2
- AMINO ACID DERIVATIVE: 1, 3
- CYSTEINE METABOLISM: 1, 1
- FATTY ACID OXIDATION: 1, 3

Biomass reaction biomass function of CHO non-producing cell line: 29.8303 atp c10h12n5o13p3 [cytosol] + 29.8303 h2o [cytosol] + 0.0954 DNA [nucleus] + 0.025686 glycogen, structure 2 (glycogenin-1,6-{7[1,4-glc], 4[1,4-glc]}) [cytosol] + 4.8676 Biomass Protein [cytosol] + rna (biomass) [cytosol] + 0.195325 Biomass Lipids [cytosol] => 29.8303 proton [cytosol] + 29.8303 phosphate [cytosol] + 29.8303 adp c10h12n5o10p2 [cytosol]